# De Novo Triacylglycerol Biosynthesis TG(i-21:0/12:0/i-24:0) (SMP0107587, PW108628)

Organism: Rattus norvegicus
Category: Metabolic

## Summary
A triglyceride (TG, triacylglycerol, TAG, or triacylglyceride) is an ester derived from glycerol and three fatty acids. Triglycerides are the main constituents of body fat in humans and other animals, as well as vegetable fat. They are also present in the blood to enable the bidirectional transference of adipose fat and blood glucose from the liver, and are a major component of human skin oils (Wikipedia). De novo biosynthesis of triglycerides is also known as the phosphatidic acid pathway, and it is mainly associated with the liver and adipose tissue. All membrane-localized enzymes are coloured dark green in the image. First, dihydroxyacetone phosphate (or glycerone phosphate) from glycolysis is used by the cytosolic enzyme glycerol-3-phosphate dehydrogenase [NAD(+)] to synthesize sn-glycerol 3-phosphate. Second, the mitochondrial outer membrane enzyme glycerol-3-phosphate acyltransferase esterifies an acyl-group to the sn-1 position of sn-glycerol 3-phosphate to form 1-acyl-sn-glycerol 3-phosphate (lysophosphatidic acid or LPA). The next three steps are localized to the endoplasmic reticulum membrane. The enzyme 1-acyl-sn-glycerol-3-phosphate acyltransferase converts LPA into phosphatidic acid (1,2-diacyl-sn-glycerol 3-phosphate) by esterifying an acyl-group to the sn-2 position of the glycerol backbone. Next, magnesium-dependent phosphatidate phosphatase catalyzes the conversion of phosphatidic acid into diacylglycerol. Last, the enzyme diacylglycerol O-acyltransferase synthesizes triacylglycerol from diacylglycerol and a fatty acyl-CoA.

## Steps
1. NADH + Dihydroxyacetone phosphate + Hydrogen Ion => NAD + Glycerol 3-phosphate; enzyme: Glycerol-3-phosphate dehydrogenase [NAD(+)], cytoplasmic (Gpd1l)
2. Isoheneicosanoyl-CoA + Glycerol 3-phosphate => Coenzyme A + LPA(i-21:0/0:0); enzyme: Glycerol-3-phosphate acyltransferase 2, mitochondrial (Gpat2)
3. Transport: LPA(i-21:0/0:0) [Mitochondrial Outer Membrane] => LPA(i-21:0/0:0) [Endoplasmic Reticulum Membrane]
4. LPA(i-21:0/0:0) + Lauroyl-CoA => Coenzyme A + PA(i-21:0/12:0); enzyme: 1-acylglycerol-3-phosphate O-acyltransferase 1
5. Water + PA(i-21:0/12:0) => DG(i-21:0/12:0/0:0) + Phosphate; enzyme: Lipin 2
6. Isotetracosanoyl-CoA + DG(i-21:0/12:0/0:0) => Coenzyme A + TG(i-21:0/12:0/i-24:0); enzyme: Diacylglycerol O-acyltransferase (Dgat1)

## Linked pathways
Glycolysis via Dihydroxyacetone phosphate

## Proteins
Glycerol-3-phosphate dehydrogenase [NAD(+)] (Gpd1l, D3ZAP9); Glycerol-3-phosphate acyltransferase 2, mitochondrial (Gpat2, D3ZI76); 1-acylglycerol-3-phosphate O-acyltransferase 1; Lipin 2; Diacylglycerol O-acyltransferase 1 (Dgat1, Q9ERM3)

## Metabolites
Coenzyme A; DG(i-21:0/12:0/0:0); Dihydroxyacetone phosphate; Glycerol 3-phosphate; Hydrogen Ion; Isoheneicosanoyl-CoA; Isotetracosanoyl-CoA; LPA(i-21:0/0:0); Lauroyl-CoA; NAD; NADH; PA(i-21:0/12:0); Phosphate; TG(i-21:0/12:0/i-24:0); Water